Cardiolipin Biosynthesis CL(18:0/18:0/18:2(9Z,12Z)/22:1(13Z)) (SMP0099080, PW100103)

Organism: Drosophila melanogaster
Category: Metabolite Pathway / Metabolic

Reactions and transport
1. NADH + Dihydroxyacetone phosphate + Hydrogen Ion => NAD + Glycerol 3-phosphate; enzyme: Glycerol-3-phosphate dehydrogenase [NAD(+)], cytoplasmic (Gpdh)
2. Stearoyl-CoA + Glycerol 3-phosphate => Coenzyme A + LPA(18:0/0:0); enzyme: BcDNA.GH07066 (mino)
3. Stearoyl-CoA + LPA(18:0/0:0) => Coenzyme A + PA(18:0/18:0); enzyme: 1-acyl-sn-glycerol-3-phosphate acyltransferase (Agpat1)
4. Transport: PA(18:0/18:0) [Mitochondrial Outer Membrane] => PA(18:0/18:0) [Mitochondrial Inner Membrane]
5. Cytidine triphosphate + PA(18:0/18:0) => Pyrophosphate + CDP-DG(18:0/18:0); enzyme: Phosphatidate cytidylyltransferase (CdsA-RA); EC 2.7.7.41
6. CDP-DG(18:0/18:0) + Glycerol 3-phosphate => Cytidine monophosphate + PGP(18:0/18:0); enzyme: CDP-diacylglycerol--glycerol-3-phosphate 3-phosphatidyltransferase (PL D); EC 2.7.8.5
7. Water + PGP(18:0/18:0) => PG(18:0/18:0) + Phosphate; enzyme: Phosphatidylglycerophosphatase and protein-tyrosine phosphatase 1 (PTPMT1)
8. PG(18:0/18:0) + CDP-DG(18:2(9Z,12Z)/22:1(13Z)) => Cytidine monophosphate + CL(18:0/18:0/18:2(9Z,12Z)/22:1(13Z)); enzyme: Probable cardiolipin synthase (CMP-forming) (CLS)

Linked pathways
Glycolysis via Dihydroxyacetone phosphate

Proteins
Phosphatidate cytidylyltransferase (CdsA-RA, B6IDT4); BcDNA.GH07066 (mino, Q9Y137); 1-acyl-sn-glycerol-3-phosphate acyltransferase (Agpat1, Q9VYJ4); Glycerol-3-phosphate dehydrogenase [NAD(+)], cytoplasmic (Gpdh, Q9VML0); CDP-diacylglycerol--glycerol-3-phosphate 3-phosphatidyltransferase (PL D, Q9VE36); Phosphatidylglycerophosphatase and protein-tyrosine phosphatase 1 (PTPMT1, Q9VCI6); Probable cardiolipin synthase (CMP-forming) (CLS, Q9VBN4)

Metabolites
CDP-DG(18:0/18:0); CDP-DG(18:2(9Z,12Z)/22:1(13Z)); CL(18:0/18:0/18:2(9Z,12Z)/22:1(13Z)); Coenzyme A; Cytidine monophosphate; Cytidine triphosphate; Dihydroxyacetone phosphate; Glycerol 3-phosphate; Hydrogen Ion; LPA(18:0/0:0); NAD; NADH; PA(18:0/18:0); PG(18:0/18:0); PGP(18:0/18:0); Phosphate; Pyrophosphate; Stearoyl-CoA; Water

Summary
Cardiolipin (CL) is an important component of the inner mitochondrial membrane where it constitutes about 20% of the total lipid composition. It is essential for the optimal function of numerous enzymes that are involved in mitochondrial energy metabolism (Wikipedia). Cardiolipin biosynthesis occurs mainly in the mitochondria, but there also exists an alternative synthesis route for CDP-diacylglycerol that takes place in the endoplasmic reticulum. This second route may supplement this pathway. All membrane-localized enzymes are coloured dark green in the image. First, dihydroxyacetone phosphate (or glycerone phosphate) from glycolysis is used by the cytosolic enzyme glycerol-3-phosphate dehydrogenase [NAD(+)] to synthesize sn-glycerol 3-phosphate. Second, the mitochondrial outer membrane enzyme glycerol-3-phosphate acyltransferase esterifies an acyl-group to the sn-1 position of sn-glycerol 3-phosphate to form 1-acyl-sn-glycerol 3-phosphate (lysophosphatidic acid or LPA). Third, the enzyme 1-acyl-sn-glycerol-3-phosphate acyltransferase converts LPA into phosphatidic acid (PA or 1,2-diacyl-sn-glycerol 3-phosphate) by esterifying an acyl-group to the sn-2 position of the glycerol backbone. PA is then transferred to the inner mitochondrial membrane to continue cardiolipin synthesis. Fourth, magnesium-dependent phosphatidate cytidylyltransferase catalyzes the conversion of PA into CDP-diacylglycerol. Fifth, CDP-diacylglycerol--glycerol-3-phosphate 3-phosphatidyltransferase synthesizes phosphatidylglycerophosphate (PGP). Sixth, phosphatidylglycerophosphatase and protein-tyrosine phosphatase dephosphorylates PGP to form phosphatidylglycerol (PG). Last, cardiolipin synthase catalyzes the synthesis of cardiolipin by transferring a phosphatidyl group from a second CDP-diacylglycerol to PG. It requires a divalent metal cation cofactor.

References
PMID 21676256, PMID 22409430, PMID 21985965, PMID 10731132, PMID 12537568, PMID 12537572